Tetracycline biosynthesis in Catenulispora acidiphila (strain DSM 44928 / NRRL B-24433 / NBRC 102108 / JCM 14897)
Subsystem of Path2Models BMID000000141740, a genome-scale metabolic model of Catenulispora acidiphila (strain DSM 44928 / NRRL B-24433 / NBRC 102108 / JCM 14897). It holds 2 reactions and 6 genes.
The model assigns no subsystems; reactions are grouped by the KEGG pathway of their KEGG reaction, so a group may be only a fragment of its pathway. Arrows are two-way because the pipeline did not curate directions.

reaction | equation | compartment | EC | gene rule | PMID
4-keto-anhydrotetracycline:FADH2 oxidoreductase (7-halogenating) | 2 H2O + FAD + 4-Dedimethylamine-4-oxo-anhydro-7-Cl-tetracycline ⇌ H(+) + FADH2 + dioxygen + Cl(-) + 4-Dedimethylamino-4-oxo-anhydrotetracycline | intracellular | 1.14.14.- | Caci_3552 | -
Acetyl-CoA:carbon-dioxide ligase (ADP-forming) | H(+) + malonyl-CoA(5-) + ADP + phosphate ⇌ acetyl-CoA(4-) + ATP + bicarbonate | intracellular | 6.4.1.2 | Caci_1091 or Caci_1092 or Caci_1093 or Caci_0809 or Caci_3538 | -